Cardiolipin Biosynthesis CL(10:0/20:0/20:0/24:0) (SMP0600834)

Organism: Rattus norvegicus
Category: Metabolite Pathway / Metabolic
Propagated by homology from SMP0178973

Description
Cardiolipin (CL) is an important component of the inner mitochondrial membrane where it constitutes about 20% of the total lipid composition. It is essential for the optimal function of numerous enzymes that are involved in mitochondrial energy metabolism (Wikipedia). Cardiolipin biosynthesis occurs mainly in the mitochondria, but there also exists an alternative synthesis route for CDP-diacylglycerol that takes place in the endoplasmic reticulum. This second route may supplement this pathway. All membrane-localized enzymes are coloured dark green in the image. First, dihydroxyacetone phosphate (or glycerone phosphate) from glycolysis is used by the cytosolic enzyme glycerol-3-phosphate dehydrogenase [NAD(+)] to synthesize sn-glycerol 3-phosphate. Second, the mitochondrial outer membrane enzyme glycerol-3-phosphate acyltransferase esterifies an acyl-group to the sn-1 position of sn-glycerol 3-phosphate to form 1-acyl-sn-glycerol 3-phosphate (lysophosphatidic acid or LPA). Third, the enzyme 1-acyl-sn-glycerol-3-phosphate acyltransferase converts LPA into phosphatidic acid (PA or 1,2-diacyl-sn-glycerol 3-phosphate) by esterifying an acyl-group to the sn-2 position of the glycerol backbone. PA is then transferred to the inner mitochondrial membrane to continue cardiolipin synthesis. Fourth, magnesium-dependent phosphatidate cytidylyltransferase catalyzes the conversion of PA into CDP-diacylglycerol. Fifth, CDP-diacylglycerol--glycerol-3-phosphate 3-phosphatidyltransferase synthesizes phosphatidylglycerophosphate (PGP). Sixth, phosphatidylglycerophosphatase and protein-tyrosine phosphatase dephosphorylates PGP to form phosphatidylglycerol (PG). Last, cardiolipin synthase catalyzes the synthesis of cardiolipin by transferring a phosphatidyl group from a second CDP-diacylglycerol to PG. It requires a divalent metal cation cofactor.

References
PMID 15057822, PMID 22673903, PMID 15489334, PMID 15632090